UMP biosynthesis II in an organism or community that the file does not name
Subsystem of B_wexlerae (DriesClose/Validation-PaRMMoSaHN), a genome-scale metabolic model of an organism or community that the file does not name. It holds 11 reactions and 7 genes.

- H2O + 2 ATP + L-Glutamine + H2CO3 → Phosphate + 2 H+ + 2 ADP + L-Glutamate + Carbamoylphosphate in the cytosol. hydrogen-carbonate:L-glutamine amido-ligase (ADP-forming, carbamate-phosphorylating) (EC 6.3.5.5, 2.7.2.9), encoded by KMAKEL_05115 and KMAKEL_05120.
- Carbamoylphosphate + L-Aspartate ⇌ Phosphate + H+ + N-Carbamoyl-L-aspartate in the cytosol. Carbamoyl-phosphate:L-aspartate carbamoyltransferase (EC 2.1.3.2), encoded by KMAKEL_01635.
- H2O + S-Dihydroorotate ⇌ H+ + N-Carbamoyl-L-aspartate in the cytosol. (S)-Dihydroorotate amidohydrolase (EC 3.5.2.3), encoded by KMAKEL_02065.
- NH3 + 2 ATP + H2CO3 → Phosphate + 2 H+ + 2 ADP + Carbamoylphosphate in the cytosol. rxn07456 (EC 6.3.5.5, 2.7.2.9), encoded by KMAKEL_05115 and KMAKEL_05120.
- S-Dihydroorotate + Ubiquinone-8 → Orotate + Ubiquinol-8 in the cytosol. (S)-dihydroorotate:quinone oxidoreductase (EC 1.3.98.1, 1.3.3.1), no gene assigned.
- PRPP + Orotate → PPi + H+ + Orotidylic acid in the cytosol. Orotidine-5'-phosphate:diphosphate phospho-alpha-D-ribosyl-transferase (EC 2.4.2.10), encoded by KMAKEL_02045.
- H+ + Orotidylic acid → CO2 + UMP in the cytosol. orotidine-5'-phosphate carboxy-lyase (UMP-forming) (EC 4.1.1.23), encoded by KMAKEL_02060.
- S-Dihydroorotate + Menaquinone 8 → Orotate + Menaquinol 8 in the cytosol. dihydroorotic acid (menaquinone-8) (EC 1.3.98.1, 1.3.3.1), encoded by KMAKEL_02050.
- PRPP + 5-FU → PPi + 5-Fluorouridine monophosphate in the cytosol. 5-fluorouridine monophosphate:diphosphate phospho-alpha-D-ribosyl-transferase (EC 2.4.2.10), encoded by KMAKEL_02045.
- Fumarate + S-Dihydroorotate → Succinate + Orotate in the cytosol. Fumarate dependent DHORD (EC 1.3.98.1, 1.3.3.1), encoded by KMAKEL_02050.
- O2 + S-Dihydroorotate → H2O2 + Orotate in the cytosol. Dihydroorotate dehydrogenase (EC 1.3.98.1, 1.3.3.1), encoded by KMAKEL_02050.